# Benzoate degradation - Corynebacterium glutamicum SCgG2
KEGG pathway cgg00362
Organism: Corynebacterium glutamicum SCgG2 (Prokaryotes > Bacteria > Actinomycetota > Corynebacterium)
Projected from a reference pathway through KEGG orthologs, so not all of it need apply to this organism.
Class: Metabolism > Xenobiotics biodegradation and metabolism

Catechol ortho-cleavage, catechol => 3-oxoadipate (module M00568, complete in this genome):
(1) Catechol => cis,cis-Muconate. Catechol + Oxygen <=> cis,cis-Muconate (R00817, EC 1.13.11.1). Catalysed by catechol 1,2-dioxygenase: C629_11675.
(2) cis,cis-Muconate <=> (S)-5-Oxo-2,5-dihydrofuran-2-acetate (R06989, EC 5.5.1.1). Catalysed by muconate cycloisomerase: C629_11670.
(3) (S)-5-Oxo-2,5-dihydrofuran-2-acetate <=> 2-Oxo-2,3-dihydrofuran-5-acetate (R06990, EC 5.3.3.4). Catalysed by muconolactone D-isomerase: C629_11665.
(4) 2-Oxo-2,3-dihydrofuran-5-acetate => 3-Oxoadipate. 2-Oxo-2,3-dihydrofuran-5-acetate + H2O <=> 3-Oxoadipate (R02991, EC 3.1.1.24). Catalysed by 3-oxoadipate enol-lactonase: C629_11630.

Further reactions:
  Cyclohexane-1-carboxylate => trans-4-Hydroxycyclohexanecarboxylate. Cyclohexane-1-carboxylate + 2 Reduced ferredoxin + Oxygen + 2 H+ <=> trans-4-Hydroxycyclohexanecarboxylate + 2 Oxidized ferredoxin + H2O (R13327, EC 1.14.15.40). Catalysed by 3-phenylpropionate/trans-cinnamate dioxygenase ferredoxin reductase component: C629_03360, C629_13305, C629_06155, C629_00740; ferredoxin, 2Fe-2S: C629_03365.
  Catechol => 2-Hydroxymuconate semialdehyde. Catechol + Oxygen <=> 2-Hydroxymuconate semialdehyde (R00816, EC 1.13.11.2). Catalysed by catechol 2,3-dioxygenase: C629_10105.
  Benzene-1,2,4-triol => 3-Hydroxy-cis,cis-muconate. Benzene-1,2,4-triol + Oxygen <=> 3-Hydroxy-cis,cis-muconate (R04061, EC 1.13.11.37). Catalysed by hydroxyquinol 1,2-dioxygenase: C629_06625, C629_15000.
  2-Maleylacetate => 3-Oxoadipate. 3-Oxoadipate + NAD+ <=> 2-Maleylacetate + NADH + H+ (R02988, EC 1.3.1.32). Catalysed by maleylacetate reductase: C629_06620, C629_15005.
  2-Maleylacetate => 3-Oxoadipate. 3-Oxoadipate + NADP+ <=> 2-Maleylacetate + NADPH + H+ (R02989, EC 1.3.1.32). Catalysed by maleylacetate reductase: C629_06620, C629_15005.
  3,4-Dihydroxybenzoate => 3-Carboxy-cis,cis-muconate. 3,4-Dihydroxybenzoate + Oxygen <=> 3-Carboxy-cis,cis-muconate (R01631, EC 1.13.11.3). Catalysed by protocatechuate 3,4-dioxygenase, alpha subunit: C629_11650; protocatechuate 3,4-dioxygenase, beta subunit: C629_11655.
  3-Carboxy-cis,cis-muconate => 2-Carboxy-2,5-dihydro-5-oxofuran-2-acetate. 2-Carboxy-2,5-dihydro-5-oxofuran-2-acetate <=> 3-Carboxy-cis,cis-muconate (R03307, EC 5.5.1.2). Catalysed by 3-carboxy-cis,cis-muconate cycloisomerase: C629_11645.
  2-Carboxy-2,5-dihydro-5-oxofuran-2-acetate <=> 2-Oxo-2,3-dihydrofuran-5-acetate. 2-Carboxy-2,5-dihydro-5-oxofuran-2-acetate <=> 2-Oxo-2,3-dihydrofuran-5-acetate + CO2 (R03470, EC 4.1.1.44). Catalysed by 4-carboxymuconolactone decarboxylase: C629_11640.
  4-Hydroxybenzoate <=> 3,4-Dihydroxybenzoate. 4-Hydroxybenzoate + Oxygen + NADPH + H+ <=> 3,4-Dihydroxybenzoate + NADP+ + H2O (R01298, EC 1.14.13.2). Catalysed by p-hydroxybenzoate 3-monooxygenase: C629_06225.
  Glutaryl-CoA => Crotonoyl-CoA. Glutaryl-CoA + Electron-transferring flavoprotein <=> Crotonoyl-CoA + Reduced electron-transferring flavoprotein + CO2 (R02488, EC 1.3.8.6). Catalysed by glutaryl-CoA dehydrogenase: C629_01825.
  (S)-3-Hydroxybutanoyl-CoA => Acetoacetyl-CoA. (S)-3-Hydroxybutanoyl-CoA + NADP+ <=> Acetoacetyl-CoA + NADPH + H+ (R01976, EC 1.1.1.157). Catalysed by 3-hydroxybutyryl-CoA dehydrogenase: C629_03330.
  Acetoacetyl-CoA => Acetyl-CoA. 2 Acetyl-CoA <=> CoA + Acetoacetyl-CoA (R00238, EC 2.3.1.9). Catalysed by acetyl-CoA C-acetyltransferase: C629_15110, C629_11625.
  3-Hydroxybenzoate => 2,5-Dihydroxybenzoate. 3-Hydroxybenzoate + Oxygen + NADH + H+ <=> 2,5-Dihydroxybenzoate + NAD+ + H2O (R02589, EC 1.14.13.24). Catalysed by 3-hydroxybenzoate 6-monooxygenase: C629_14865.
  3-Sulfocatechol => 2-Hydroxymuconate. 3-Sulfocatechol + Oxygen + H2O <=> 2-Hydroxymuconate + Sulfite (R07795, EC 1.13.11.2). Catalysed by catechol 2,3-dioxygenase: C629_10105.
  Benzoate => (1R,6S)-1,6-Dihydroxycyclohexa-2,4-diene-1-carboxylate. Benzoate + NADH + H+ + Oxygen <=> (1R,6S)-1,6-Dihydroxycyclohexa-2,4-diene-1-carboxylate + NAD+ (R05621, EC 1.14.12.10). Catalysed by benzoate/toluate 1,2-dioxygenase subunit alpha: C629_11680; benzoate/toluate 1,2-dioxygenase subunit beta: C629_11685; benzoate/toluate 1,2-dioxygenase reductase component: C629_11690.
  (1R,6S)-1,6-Dihydroxycyclohexa-2,4-diene-1-carboxylate => Catechol. (1R,6S)-1,6-Dihydroxycyclohexa-2,4-diene-1-carboxylate + NAD+ <=> Catechol + NADH + CO2 + H+ (R00813, EC 1.3.1.25). Catalysed by dihydroxycyclohexadiene carboxylate dehydrogenase: benD (C629_11695).
  Benzoate => (1R,6S)-1,6-Dihydroxycyclohexa-2,4-diene-1-carboxylate. Benzoate + NADPH + H+ + Oxygen <=> (1R,6S)-1,6-Dihydroxycyclohexa-2,4-diene-1-carboxylate + NADP+ (R05622, EC 1.14.12.10). Catalysed by benzoate/toluate 1,2-dioxygenase subunit alpha: C629_11680; benzoate/toluate 1,2-dioxygenase subunit beta: C629_11685; benzoate/toluate 1,2-dioxygenase reductase component: C629_11690.
  Resorcinol => Benzene-1,2,4-triol. Resorcinol + Oxygen + NADPH + H+ <=> Benzene-1,2,4-triol + NADP+ + H2O (R05249, EC 1.14.13.219). Catalysed by resorcinol 4-hydroxylase (NADPH): mhpA (C629_06615).

Modules complete in this genome:
  Benzoate degradation, benzoate => catechol / methylbenzoate => methylcatechol (M00551)
  Catechol ortho-cleavage, catechol => 3-oxoadipate (M00568)
